Butanoate metabolism in Polaromonas sp. (strain JS666 / ATCC BAA-500)
Subsystem of Path2Models BMID000000141774, a genome-scale metabolic model of Polaromonas sp. (strain JS666 / ATCC BAA-500). It holds 29 reactions and 76 genes.
The model assigns no subsystems; reactions are grouped by the KEGG pathway of their KEGG reaction, so a group may be only a fragment of its pathway. Arrows are two-way because the pipeline did not curate directions.

1. Butanoyl-CoA:oxygen 2-oxidoreductase (MNXR54960_i), EC 1.3.3.6, 1.3.8.1, 1.3.8.7, 1.3.99.-, 1.3.99.2, 1.3.99.3
   H(+) + crotonoyl-CoA(4-) + FADH2 <-> H(+) + butanoyl-CoA + FAD  (intracellular)
   Genes: Bpro_2570 or Bpro_0583 or Bpro_0590 or Bpro_2961 or Bpro_3014 or Bpro_5265 or Bpro_5275 or Bpro_5284
   KEGG R01175

2. Butanoyl-CoA:(acceptor) 2,3-oxidoreductase (MNXR410_i), EC 1.3.1.44, 1.3.8.1, 1.3.99.2
   H(+) + NADH(2-) + crotonoyl-CoA(4-) <-> butanoyl-CoA + NAD(+)  (intracellular)
   Genes: Bpro_2570 or Bpro_0583 or Bpro_0590 or Bpro_2961 or Bpro_3014 or Bpro_5265 or Bpro_5275 or Bpro_5284
   KEGG R01171

3. butanal:NAD+ oxidoreductase (CoA-acylating) (MNXR5687_i), EC 1.2.1.10, 1.2.1.57
   H(+) + NADH(2-) + butanoyl-CoA <-> butanal + CoA + NAD(+)  (intracellular)
   Genes: Bpro_5135
   KEGG R01172

4. R03544 (MNXR15352_i), EC 1.1.1.-
   H(+) + NADH(2-) + butanal <-> butan-1-ol + NAD(+)  (intracellular)
   Genes: Bpro_2526 or Bpro_4700
   KEGG R03544

5. R03545 (MNXR5472_i), EC 1.1.1.-
   H(+) + butanal + NADPH <-> butan-1-ol + NADP(+)  (intracellular)
   Genes: Bpro_2526 or Bpro_4700
   KEGG R03545

6. Succinate-semialdehyde:NADP+ oxidoreductase (MNXR4910_i), EC 1.2.1.16, 1.2.1.79
   2 H(+) + succinate(2-) + NADPH <-> 4-oxobutanoate + H2O + NADP(+)  (intracellular)
   Genes: Bpro_0062 or Bpro_0086 or Bpro_2917 or Bpro_5115 or MetaCyc_GHI4_530_MONOMER or MetaCyc_GHI4_783_MONOMER or MetaCyc_GHI4_3638_MONOMER
   KEGG R00714

7. (S)-3-Hydroxybutanoyl-CoA:NADP+ oxidoreductase (MNXR5688_i), EC 1.1.1.157, 1.1.1.35
   H(+) + acetoacetyl-CoA(4-) + NADPH <-> (S)-3-hydroxybutanoyl-CoA(4-) + NADP(+)  (intracellular)
   Genes: Bpro_1632 or Bpro_2957 or Bpro_2573 or Bpro_3016 or Bpro_3956
   KEGG R01976

8. (S)-3-Hydroxybutanoyl-CoA:NAD+ oxidoreductase (MNXR2899_i), EC 1.1.1.157, 1.1.1.211, 1.1.1.35
   H(+) + NADH(2-) + acetoacetyl-CoA(4-) <-> (S)-3-hydroxybutanoyl-CoA(4-) + NAD(+)  (intracellular)
   Genes: Bpro_2573 or Bpro_3016 or Bpro_3956 or Bpro_1632 or Bpro_2957
   KEGG R01975

9. (S)-3-Hydroxybutanoyl-CoA hydro-lyase (MNXR1863_i), EC 4.2.1.-, 4.2.1.116, 4.2.1.17, 4.2.1.55
   H2O + crotonoyl-CoA(4-) <-> (S)-3-hydroxybutanoyl-CoA(4-)  (intracellular)
   Genes: Bpro_1122 or Bpro_1633 or Bpro_3016
   KEGG R03026

10. (S)-3-Hydroxybutanoyl-CoA 3-epimerase (MNXR6494_i), EC 5.1.2.3
   (R)-3-hydroxybutanoyl-CoA(4-) <-> (S)-3-hydroxybutanoyl-CoA(4-)  (intracellular)
   Genes: Bpro_3016
   KEGG R03276

11. (R)-3-Hydroxybutanoate:NAD+ oxidoreductase (MNXR943_i), EC 1.1.1.30
   (R)-3-hydroxybutanoate + NAD(+) <-> H(+) + NADH(2-) + acetoacetate  (intracellular)
   Genes: Bpro_2705 or MetaCyc_GHI4_3426_MONOMER
   KEGG R01361

12. (S)-3-hydroxy-3-methylglutaryl-CoA acetoacetate-lyase (acetyl-CoA-forming) (MNXR2984_i), EC 4.1.3.4
   acetoacetate + acetyl-CoA(4-) <-> (3S)-3-hydroxy-3-methylglutaryl-CoA(5-)  (intracellular)
   Genes: Bpro_2353 or Bpro_4037 or Bpro_4155 or MetaCyc_GHI4_20_MONOMER or MetaCyc_GHI4_3074_MONOMER or MetaCyc_GHI4_4755_MONOMER or MetaCyc_GHI4_4873_MONOMER or MetaCyc_GHI4_5232_MONOMER
   KEGG R01360

13. succinyl-CoA:acetoacetate CoA-transferase (MNXR3946_i), EC 2.8.3.5
   acetoacetate + succinyl-CoA(5-) <-> acetoacetyl-CoA(4-) + succinate(2-)  (intracellular)
   Genes: Bpro_1905 or Bpro_1906
   KEGG R00410

14. Acetyl-CoA:acetyl-CoA C-acetyltransferase (MNXR341_i), EC 2.3.1.16, 2.3.1.9
   CoA + acetoacetyl-CoA(4-) <-> 2 acetyl-CoA(4-)  (intracellular)
   Genes: Bpro_1231 or Bpro_1577 or Bpro_2140 or Bpro_2572 or Bpro_3015 or Bpro_3113 or Bpro_4187
   KEGG R00238

15. Acetyl-CoA:formate C-acetyltransferase (MNXR4175_i), EC 1.97.1.4, 2.3.1.54
   CoA + pyruvate <-> acetyl-CoA(4-) + formate  (intracellular)
   Genes: Bpro_0762 or Bpro_0763 or Bpro_0764 or Bpro_2622 or Bpro_2669 or Bpro_2671 or Bpro_2672 or Bpro_3831
   KEGG R00212

16. pyruvate:ferredoxin 2-oxidoreductase (CoA-acetylating) (MNXR56605_i), EC 1.2.7.-, 1.2.7.1
   H(+) + CO(2) + reduced ferredoxin + acetyl-CoA(4-) <-> CoA + oxidized ferredoxin + pyruvate  (intracellular)
   Genes: Bpro_0762 or Bpro_0763 or Bpro_0764 or Bpro_2622 or Bpro_2669 or Bpro_2671 or Bpro_2672 or Bpro_3831
   KEGG R01196

17. 4-aminobutyrate transaminase (pyruvate dependent) (MNXR22781_i), EC 2.6.1.-, 2.6.1.96
   4-oxobutanoate + L-alanine zwitterion <-> 4-aminobutanoate + pyruvate  (intracellular)
   Genes: Bpro_0421 or Bpro_2912
   KEGG R10178

18. 4-aminobutanoate:2-oxoglutarate aminotransferase (MNXR30569_i), EC 2.6.1.19
   4-oxobutanoate + L-glutamate <-> 4-aminobutanoate + 2-oxoglutarate  (intracellular)
   Genes: Bpro_2912 or Bpro_0421 or MetaCyc_GHI4_3633_MONOMER
   KEGG R01648

19. pyruvate:pyruvate acetaldehydetransferase (decarboxylating) (MNXR392_i), EC 2.2.1.6, 4.1.3.18
   H(+) + 2 pyruvate <-> CO(2) + 2-acetyllactate  (intracellular)
   Genes: Bpro_2317 or Bpro_2318 or Bpro_2817 or MetaCyc_GHI4_3038_MONOMER or MetaCyc_GHI4_3039_MONOMER
   KEGG R00006, R00226

20. (R)-Malate:NAD+ oxidoreductase (decarboxylating) (MNXR3382_i), EC 1.1.1.83
   (R)-malate(2-) + NAD(+) <-> NADH(2-) + CO(2) + pyruvate  (intracellular)
   Genes: Bpro_1432 or Bpro_3066
   KEGG R00215

21. Succinate-semialdehyde:NAD+ oxidoreductase (MNXR4909_i), EC 1.2.1.16, 1.2.1.24
   2 H(+) + NADH(2-) + succinate(2-) <-> 4-oxobutanoate + H2O + NAD(+)  (intracellular)
   Genes: Bpro_0062 or Bpro_0086 or Bpro_2917 or Bpro_5115
   KEGG R00713

22. Butanoyl-CoA:acetate CoA-transferase (MNXR980_i), EC 2.8.3.8
   acetyl-CoA(4-) + butyrate <-> butanoyl-CoA + acetate  (intracellular)
   Genes: MetaCyc_GHI4_1951_MONOMER or MetaCyc_GHI4_2627_MONOMER
   KEGG R01179

23. (R)-3-Hydroxybutanoyl-CoA:NADP+ oxidoreductase (MNXR11014_i), EC 1.1.1.36
   H(+) + acetoacetyl-CoA(4-) + NADPH <-> (R)-3-hydroxybutanoyl-CoA(4-) + NADP(+)  (intracellular)
   Genes: Bpro_1198 or Bpro_2141
   KEGG R01977

24. R04254 (MNXR36007_i), EC 2.3.1.-
   CoA + poly(3-hydroxybutyrate) <-> (R)-3-hydroxybutanoyl-CoA(4-)  (intracellular)
   Genes: Bpro_1202 or Bpro_2139
   KEGG R04254

25. Acetoacetate:CoA ligase (AMP-forming) (MNXR302_i), EC 6.2.1.16
   diphosphate(3-) + acetoacetyl-CoA(4-) + AMP <-> CoA + acetoacetate + ATP  (intracellular)
   Genes: Bpro_0120
   KEGG R01357

26. Succinate:ubiquinone oxidoreductase (MNXR35686_i), EC 1.3.5.1
   succinate(2-) + Ubiquinone <-> Ubiquinol + fumarate(2-)  (intracellular)
   Genes: Bpro_3600 or Bpro_3601 or Bpro_3602 or Bpro_3603
   KEGG R02164

27. Maleate cis-trans-isomerase (MNXR3385_i), EC 5.2.1.1
   fumarate(2-) <-> maleate(2-)  (intracellular)
   Genes: Bpro_2119
   KEGG R01087

28. (R)-3-((R)-3-Hydroxybutanoyloxy)-butanoate hydroxybutanoylhydrolase (MNXR6261_i), EC 3.1.1.22
   H2O + (R)-3-[(R)-3-hydroxybutanoyloxy]butanoate <-> H(+) + 2 (R)-3-hydroxybutanoate  (intracellular)
   Genes: Bpro_4732
   KEGG R00048

29. R05118 (MNXR36153_i), EC 3.1.1.75
   (R)-3-[(R)-3-hydroxybutanoyloxy]butanoate + Poly[(R)-3-hydroxybutanoate]x <-> H2O + poly(3-hydroxybutyrate)  (intracellular)
   Genes: Bpro_2173
   KEGG R05118